Glutathione metabolism in Neisseria sicca ATCC 29256
Subsystem of AGORA2 Neisseria sicca ATCC 29256, a genome-scale metabolic model of Neisseria sicca ATCC 29256, version 2.01. It holds 6 reactions and 7 genes.
Reactions are grouped by the subsystem they have in other AGORA2 strains.

- L-3-Cyanoalanine + L-glutamate + H+ ⇌ gamma-Glutamyl-beta-cyanoalanine + H2O in the cytoplasm. (5-Glutamyl)-peptide:amino-acid 5-glutamyltransferase (EC 2.3.2.2), encoded by NEISICOT_RS01510.
- L-3-Cyanoalanine + L-glutamate + 2 H+ → gamma-Glutamyl-3-aminopropiononitrile + CO2 + H2O in the cytoplasm. (5-Glutamyl)-peptide:amino-acid 5-glutamyltransferase (EC 2.3.2.2), encoded by NEISICOT_RS01510.
- L-cysteinylglycine + H2O → L-cysteine + Glycine in the cytoplasm. Alanyl Aminopeptidase (Cys-Gly) (EC 3.4.11.1, 3.4.11.2, 3.4.11.23, 3.4.13.-, 3.4.13.18), encoded by NEISICOT_RS10200 or NEISICOT_RS04685 or NEISICOT_RS04445.
- ATP + gamma-L-Glutamyl-L-cysteine + Glycine → ADP + Reduced glutathione + H+ + phosphate in the cytoplasm. Glutathione Synthetase (EC 6.3.2.3), encoded by NEISICOT_RS01400 or NEISICOT_RS02040.
- 2 Reduced glutathione + Hydrogen peroxide → Oxidized glutathione + 2 H2O in the cytoplasm. Glutathione Peroxidase (EC 1.11.1.9), encoded by NEISICOT_RS10940.
- L-cysteinylglycine + L-glutamate → Reduced glutathione + H2O in the cytoplasm. Gamma-glutamyltransferase (EC 2.3.2.2), encoded by NEISICOT_RS01510.

Genes: NEISICOT_RS01510, NEISICOT_RS10200, NEISICOT_RS04685, NEISICOT_RS04445, NEISICOT_RS10940, NEISICOT_RS01400, NEISICOT_RS02040